Pyrimidine metabolism in Comamonas terrae
Subsystem of 673548.0 (lanl/friendlyNets), a genome-scale metabolic model of Comamonas terrae. It holds 40 reactions and 31 genes.
The model file names no subsystems; reactions are grouped by the subsystem or pathway that their identifiers have in BiGG, VMH, KEGG or MetaCyc, so a group may be only a fragment of its pathway.

reaction | equation | compartment | EC | gene rule | PMID
ATP:CMP phosphotransferase | CMP + ATP + H+ <=> CDP + ADP | cytosol | 2.7.4.14, 2.7.4.25 | Cte04_RS18795 | -
2'-Deoxycytidine diphosphate:oxidized-thioredoxin 2'-oxidoreductase | CDP + trdrd => H2O + dCDP + trdox | cytosol | 1.17.4.1 | Cte04_RS11590 or Cte04_RS11595 | -
ATP:dCDP phosphotransferase | dCDP + ATP <=> dCTP + ADP | cytosol | 2.7.4.6 | ndk | -
dCTP aminohydrolase | H2O + H+ + dCTP => NH3 + dUTP | cytosol | 3.5.4.13 | dcd | -
ATP:dUDP phosphotransferase | dUDP + ATP <=> dUTP + ADP | cytosol | 2.7.4.6 | ndk | -
dUTP nucleotidohydrolase | H2O + dUTP => PPi + 2 H+ + dUMP | cytosol | 3.6.1.19, 3.6.1.23 | dut | -
ATP:dUMP phosphotransferase | dUMP + ATP + H+ <=> ADP + dUDP | cytosol | 2.7.4.4, 2.7.4.9 | tmk | -
2'-Deoxyuridine 5'-monophosphate phosphohydrolase | H2O + dUMP => Deoxyuridine + Phosphate | cytosol | 3.1.3.5 | Cte04_RS15890 or surE or Cte04_RS06315 or surE | -
5,10-Methylenetetrahydrofolate:dUMP C-methyltransferase | 5-10-Methylenetetrahydrofolate + dUMP => dTMP + Dihydrofolate | cytosol | 2.1.1.45 | Cte04_RS02920 | -
Thymidylate 5'-phosphohydrolase | dTMP + H2O => Phosphate + Thymidine | cytosol | 3.1.3.35, 3.1.3.5 | surE or Cte04_RS15890 or Cte04_RS06315 | -
thymidine:phosphate deoxy-alpha-D-ribosyltransferase | Thymidine + Phosphate <=> Thymine + deoxyribose-1-phosphate | cytosol | 2.4.2.2, 2.4.2.4 | Cte04_RS06700 or Cte04_RS01925 | -
ATP:dTMP phosphotransferase | ATP + H+ + dTMP <=> ADP + dTDP | cytosol | 2.7.4.12, 2.7.4.13, 2.7.4.9 | tmk | -
ATP:dTDP phosphotransferase | ATP + dTDP <=> ADP + TTP | cytosol | 2.7.4.6 | ndk | -
ATP:dCMP phosphotransferase | dCMP + ATP + H+ <=> ADP + dCDP | cytosol | 2.7.4.14, 2.7.4.25 | Cte04_RS18795 | -
NADPH:oxidized-thioredoxin oxidoreductase | NADPH + H+ + trdox <=> NADP + trdrd | cytosol | 1.6.4.5, 1.8.1.9 | Cte04_RS02345 or trxB | -
2'-Deoxyuridine 5'-diphosphate:oxidized-thioredoxin 2'-oxidoreductase | UDP + trdrd => H2O + dUDP + trdox | cytosol | 1.17.4.1 | Cte04_RS11590 or Cte04_RS11595 | -
ATP:CDP phosphotransferase | ATP + CDP <=> ADP + CTP | cytosol | 2.7.4.6 | ndk | -
CTP aminohydrolase | H2O + CTP + H+ => NH3 + UTP | cytosol | 3.5.4.13 | dcd | -
UTP:L-glutamine amido-ligase (ADP-forming) | H2O + ATP + L-Glutamine + UTP => ADP + Phosphate + L-Glutamate + CTP + 2 H+ | cytosol | 6.3.4.2 | pyrG | -
UTP:ammonia ligase(ADP-forming) | ATP + NH3 + UTP => ADP + Phosphate + CTP + 2 H+ | cytosol | 6.3.4.2 | pyrG | -
ATP:UDP phosphotransferase | ATP + UDP <=> ADP + UTP | cytosol | 2.7.4.6 | ndk | -
ATP:2'-deoxy-5-hydroxymethylcytidine-5'-diphosphate phosphotransferase | 2'-Deoxy-5-hydroxymethylcytidine-5'-diphosphate + ATP => 2'-Deoxy-5-hydroxymethylcytidine-5'-triphosphate + ADP | cytosol | 2.7.4.6 | ndk | -
2'-Deoxycytidine 5'-monophosphate phosphohydrolase | H2O + dCMP => Deoxycytidine + Phosphate | cytosol | 3.1.3.-, 3.1.3.5 | Cte04_RS06315 or Cte04_RS15890 or surE | -
Cytosine aminohydrolase | Cytosine + H2O + H+ => Uracil + NH3 | cytosol | 3.5.4.1 | Cte04_RS14875 | -
UMP:diphosphate phospho-alpha-D-ribosyltransferase | Uracil + PRPP => PPi + H+ + UMP | cytosol | 2.4.2.9 | pyrR and upp | -
Uridine 5'-monophosphate phosphohydrolase | H2O + UMP => Uridine + Phosphate | cytosol | 3.1.3.5 | Cte04_RS15890 or Cte04_RS06315 or surE | -
ATP:UMP phosphotransferase | ATP + H+ + UMP <=> ADP + UDP | cytosol | 2.7.4.14, 2.7.4.22, 2.7.4.4 | pyrH | -
Orotidine-5'-phosphate:diphosphate phospho-alpha-D-ribosyl-transferase | PRPP + Orotate => PPi + H+ + Orotidylic acid | cytosol | 2.4.2.10 | Cte04_RS13150 or pyrE | -
orotidine-5'-phosphate carboxy-lyase (UMP-forming) | Orotidylic acid + H+ => UMP + CO2 | cytosol | 4.1.1.23 | pyrF | -
(S)-Dihydroorotate amidohydrolase | H2O + S-Dihydroorotate <=> N-Carbamoyl-L-aspartate + H+ | cytosol | 3.5.2.3 | Cte04_RS12010 or pyrC | -
2',3'-Cyclic CMP 3'-nucleotidohydrolase | 2',3'-Cyclic CMP + H2O => 3'-CMP + H+ | cytosol | 3.1.4.16 | Cte04_RS12655 | -
Cytidine-5'-monophosphate phosphohydrolase | H2O + CMP => Cytidine + Phosphate | cytosol | 3.1.3.5, 3.1.3.91 | surE or Cte04_RS06315 or Cte04_RS15890 | -
2',3'-Cyclic UMP 3'-nucleotidohydrolase | 2',3'-Cyclic UMP + H2O => 3'-UMP + H+ | cytosol | 3.1.4.16 | Cte04_RS12655 | -
5-Methylcytosine aminohydrolase | 5-Methylcytosine + H2O + H+ => NH3 + Thymine | cytosol | 3.5.4.1 | Cte04_RS14875 | -
hydrogen-carbonate:L-glutamine amido-ligase (ADP-forming, carbamate-phosphorylating) | H2O + 2 ATP + L-Glutamine + H2CO3 => 2 ADP + Phosphate + L-Glutamate + 2 H+ + Carbamoylphosphate | cytosol | 6.3.5.5 | carB and carA | -
Carbamoyl-phosphate:L-aspartate carbamoyltransferase | L-Aspartate + Carbamoylphosphate => Phosphate + H+ + N-Carbamoyl-L-aspartate | cytosol | 2.1.3.2 | WP_066477562.1 | -
5,6-Dihydrouracil amidohydrolase | Hydrouracil + H2O => H+ + 3-Ureidopropanoate | cytosol | 3.5.2.2 | hydA | -
N-Carbamoyl-beta-alanine amidohydrolase | 3-Ureidopropanoate + H2O + 2 H+ => NH3 + beta-Alanine + CO2 | cytosol | 3.5.1.6 | Cte04_RS13155 | -
5,6-Dihydrothymine amidohydrolase | Dihydrothymine + H2O => H+ + 3-Ureidoisobutyrate | cytosol | 3.5.2.2 | hydA | -
3-Ureidoisobutyrate amidohydrolase | 3-Ureidoisobutyrate + H2O + 2 H+ => 3-Aminoisobutanoate + CO2 + NH3 | cytosol | 3.5.1.6 | Cte04_RS13155 | -